Gut microbiome atlas model msp_0313: Amino sugar and nucleotide sugar metabolism
Organism: Veillonella parvula (metagenomic species pangenome msp_0313)
16 reactions.
The model file names no subsystems; reactions are grouped by the subsystem or pathway that their identifiers have in BiGG, VMH, KEGG or MetaCyc, so a group may be only a fragment of its pathway.

- H2O + Chitobiose => 2 N-Acetyl-D-glucosamine in the cytosol. Hexosaminidase (EC 3.2.1.52), no gene assigned.
- ATP + GLUM => ADP + D-Glucosamine phosphate in the cytosol. ATP:D-glucosamine phosphotransferase (EC 2.7.1.1, 2.7.1.8), no gene assigned.
- H2O + D-Glucosamine phosphate <=> NH3 + D-fructose-6-phosphate in the cytosol. D-Glucosamine-6-phosphate ketol-isomerase(deaminating) (EC 3.5.99.6), no gene assigned.
- D-Glucosamine1-phosphate <=> D-Glucosamine phosphate in the cytosol. D-Glucosamine 1-phosphate 1,6-phosphomutase (EC 5.4.2.10, 5.4.2.2), no gene assigned.
- CDP-glucose => H2O + CDP-4-dehydro-6-deoxy-D-glucose in the cytosol. CDPglucose 4,6-hydro-lyase (EC 4.2.1.45), no gene assigned.
- NADH + H+ + CDP-4-dehydro-6-deoxy-D-glucose => H2O + NAD + CDP-4-dehydro-3,6-dideoxy-D-glucose in the cytosol. CDP-4-dehydro-3,6-dideoxy-D-glucose:NAD+ 3-oxydoreductase (EC 1.17.1.1), no gene assigned.
- NADPH + H+ + CDP-4-dehydro-6-deoxy-D-glucose => H2O + NADP + CDP-4-dehydro-3,6-dideoxy-D-glucose in the cytosol. CDP-4-dehydro-3,6-dideoxy-D-glucose:NADP+ 3-oxydoreductase (EC 1.17.1.1), no gene assigned.
- Acetyl-CoA + D-Glucosamine1-phosphate => CoA + H+ + N-Acetyl-D-glucosamine1-phosphate in the cytosol. Acetyl-CoA:D-glucosamine-1-phosphate N-acetyltransferase (EC 2.3.1.157, 2.3.1.4), no gene assigned.
- UTP + N-Acetyl-D-glucosamine1-phosphate <=> PPi + UDP-N-acetylglucosamine in the cytosol. UTP:N-acetyl-alpha-D-glucosamine-1-phosphate uridylyltransferase (EC 2.7.7.23), no gene assigned.
- UDP-N-acetylglucosamine <=> UDP-N-acetyl-D-mannosamine in the cytosol. UDP-N-acetyl-D-glucosamine 2-epimerase (EC 5.1.3.14), no gene assigned.
- H2O + UDP-N-acetyl-D-mannosamine => UDP + N-Acetyl-D-mannosamine in the cytosol. rxn01953 (EC 3.1.4.-, 5.1.3.14), no gene assigned.
- UDP-N-acetylglucosamine + Phosphoenolpyruvate <=> Phosphate + H+ + UDP-N-acetylglucosamine enolpyruvate in the cytosol. Phosphoenolpyruvate:UDP-N-acetyl-D-glucosamine (EC 2.5.1.7), no gene assigned.
- NADH + H+ + UDP-N-acetylglucosamine enolpyruvate => NAD + UDP-MurNAc in the cytosol. UDP-N-acetylmuramate:NADP+ oxidoreductase (EC 1.1.1.158), no gene assigned.
- NADPH + H+ + UDP-N-acetylglucosamine enolpyruvate => NADP + UDP-MurNAc in the cytosol. UDP-N-acetylmuramate:NADP+ oxidoreductase (EC 1.1.1.158), no gene assigned.
- 2-Oxoglutarate + UDP-L-Ara4N => L-Glutamate + UDP-L-Ara4O in the cytosol. rxn07474 (EC 2.6.1.-), no gene assigned.
- H2O + MurNAc 6-phosphate => D-Lactate + N-Acetyl-D-glucosamine 6-phosphate in the cytosol. N-acetylmuramate 6-phosphate hydrolase (EC 4.2.1.126), no gene assigned.